1311573.5 (emmamglass/PATHGENN): Nitrogen metabolism
Organism: Helicobacter pylori UM032
4 reactions and 7 genes.
The model file names no subsystems; reactions are grouped by the subsystem or pathway that their identifiers have in BiGG, VMH, KEGG or MetaCyc, so a group may be only a fragment of its pathway.
Identifiers like hpyr:K747_06330 are KEGG genes, often of other species, which seem to stand in for this genome's matching genes.

- Carbamate + ATP <=> ADP + Carbamoylphosphate in the cytosol. ATP:carbamate phosphotransferase (EC 2.7.2.2), encoded by hpyr:K747_06330 or hpyr:K747_04835 or haxi:HAALTHF_04080n.
- N2 + 16 H2O + 16 ATP + 8 Reducedferredoxin <=> 16 ADP + 16 Phosphate + 2 NH3 + 6 H+ + 8 Oxidizedferredoxin + H2 in the cytosol. reduced ferredoxin:dinitrogen oxidoreductase (ATP-hydrolysing) (EC 1.18.6.1), encoded by mvu:Metvu_0884 or cfm:BJL90_12460.
- Ethylnitronate + FMNH2 + O2 + H+ <=> H2O + FMN + Acetaldehyde + Nitrite in the cytosol. ethylnitronate:oxygen 2-oxidoreductase (nitrite-forming) (EC 1.13.12.16), encoded by hpo:HMPREF4655_20826.
- Nitrite + 3 NADH + 4 H+ => NH4OH + H2O + 3 NAD in the cytosol. ammonium-hydroxide:NADP+ oxidoreductase (EC 1.7.1.4), encoded by pca:Pcar_2879.

Genes: hpyr:K747_06330, hpyr:K747_04835, haxi:HAALTHF_04080n, pca:Pcar_2879, mvu:Metvu_0884, cfm:BJL90_12460, hpo:HMPREF4655_20826